2702.101 (emmamglass/bacterialvaginosis_interactions): Tyrosine metabolism
Organism: Gardnerella vaginalis
5 reactions and 5 genes.
The model file names no subsystems; reactions are grouped by the subsystem or pathway that their identifiers have in BiGG, VMH, KEGG or MetaCyc, so a group may be only a fragment of its pathway.
Identifiers like gvh:HMPREF9231_0240 are KEGG genes, often of other species, which seem to stand in for this genome's matching genes.

reaction | equation | compartment | EC | gene rule | PMID
3,4-Dihydroxyphenylglycolaldehyde Reductase | 3,4-Dihydroxymandelaldehyde + NADH + H+ <=> 3,4-Dihydroxyphenylethyleneglycol + NAD | cytosol | 1.1.1.1 | gvh:HMPREF9231_0240 or gvg:HMPREF0421_20841 | -
3,4-Dihydroxy-L-Phenylalanine:Oxygen 4,5-Oxidoreductase (Recyclizing) | L-Dopa + O2 => 4-(L-Alanin-3-yl)-2-hydroxy-cis,cis-muconate 6-semialdehyde + H+ | cytosol | 1.13.11.-, 1.13.11.29 | mtv:RVBD_0781 | -
3-(4-Hydroxyphenyl)pyruvate keto-enol-isomerase | p-hydroxyphenylpyruvate => 4-Hydroxy-enol-phenylpyruvate | cytosol | 5.3.2.1 | sye:Syncc9902_1470 | -
5-Oxopent-3-ene-1,2,5-tricarboxylate carboxy-lyase | 5-Carboxy-2-oxohept-3-enedioate + H+ => 2-Hydroxyhepta-2,4-dienedioate + CO2 | cytosol | 4.1.1.68 | aad:TC41_0457 | -
rxn02885 | 2-Oxohept-3-enedioate <=> 2-Hydroxyhepta-2,4-dienedioate | cytosol | 5.3.2.M1, 5.3.3.- | aad:TC41_0457 | -

Genes: gvh:HMPREF9231_0240, gvg:HMPREF0421_20841, mtv:RVBD_0781, sye:Syncc9902_1470, aad:TC41_0457